Lactobacillus apis strain LMG 26964 (Tjmoutinho/Lactobacillus): Thiamine metabolism
Organism: Lactobacillus apis
6 reactions and 5 genes.
The model file names no subsystems; reactions are grouped by the subsystem or pathway that their identifiers have in BiGG, VMH, KEGG or MetaCyc, so a group may be only a fragment of its pathway.

1. ATP:thiamine diphosphotransferase, EC 2.7.6.2
   ATP + Thiamin ⇌ AMP + TPP + H+  (cytosol)
   Genes: 303541_._6_._peg_._620

2. ATP:thiamin-phosphate phosphotransferase, EC 2.7.4.16
   ATP + H+ + Thiamine phosphate ⇌ ADP + TPP  (cytosol)
   Genes: 303541_._6_._peg_._446

3. Thiamin hydrolase, EC 3.5.99.2
   H2O + Thiamin → H+ + Toxopyrimidine + 4-Methyl-5--2-hydroxyethyl-thiazole  (cytosol)
   Genes: 303541_._6_._peg_._1015

4. ATP:4-amino-5-hydroxymethyl-2-methylpyrimidine 5-phosphotransferase, EC 2.7.1.49
   ATP + Toxopyrimidine ⇌ ADP + H+ + 4-Amino-5-phosphomethyl-2-methylpyrimidine  (cytosol)
   Genes: 303541_._6_._peg_._787

5. ATP:4-amino-2-methyl-5-phosphomethylpyrimidine phosphotransferase, EC 2.7.4.7
   ATP + H+ + 4-Amino-5-phosphomethyl-2-methylpyrimidine ⇌ ADP + 4-Amino-2-methyl-5-diphosphomethylpyrimidine  (cytosol)
   Genes: 303541_._6_._peg_._787

6. 1-Deoxy-D-xylulose-5-phosphate pyruvate-lyase (carboxylating), EC 2.2.1.7
   Pyruvate + H+ + Glyceraldehyde3-phosphate → CO2 + 1-deoxy-D-xylulose5-phosphate  (cytosol)
   Genes: 303541_._6_._peg_._1271